A KEGG organism pathway
Organism: Lawsonella clevelandensis (Prokaryotes > Bacteria > Actinomycetota > Lawsonella) (part 2 of 2)
Derived from the reference map by orthology, which does not show that the pathway is active here.

Further reactions
  L-Methionine <=> S-Adenosyl-L-methionine. Orthophosphate + Diphosphate + S-Adenosyl-L-methionine <=> ATP + L-Methionine + H2O (R00177, EC 2.5.1.6). Catalysed by S-adenosylmethionine synthetase: AL705_00375.
  D-Glucose 1-phosphate <=> ADP-glucose. ATP + D-Glucose 1-phosphate <=> Diphosphate + ADP-glucose (R00948, EC 2.7.7.27). Catalysed by glucose-1-phosphate adenylyltransferase: AL705_01745.
  Amylose <=> Starch (R02110, EC 2.4.1.18). Catalysed by 1,4-alpha-glucan branching enzyme: AL705_01505; 1,4-alpha-glucan branching enzyme: AL705_01455.
  L-Arogenate <=> L-Phenylalanine. L-Arogenate <=> L-Phenylalanine + H2O + CO2 (R00691, EC 4.2.1.51). Catalysed by prephenate dehydratase: AL705_04335.
  trans,trans-Farnesyl diphosphate <=> di-trans,poly-cis-Undecaprenyl diphosphate. trans,trans-Farnesyl diphosphate + 8 Isopentenyl diphosphate <=> di-trans,poly-cis-Undecaprenyl diphosphate + 8 Diphosphate (R06447, EC 2.5.1.31). Catalysed by undecaprenyl diphosphate synthase: AL705_07290.
  Acetyl-CoA <=> Malonyl-CoA. ATP + Acetyl-CoA + HCO3- <=> ADP + Orthophosphate + Malonyl-CoA (R00742, EC 6.4.1.2). Catalysed by acetyl-CoA/propionyl-CoA/long-chain acyl-CoA carboxylase, biotin carboxylase, biotin carboxyl carrier protein: AL705_06350.
  Acetate <=> Acetyl-CoA. ATP + Acetate + CoA <=> AMP + Diphosphate + Acetyl-CoA (R00235, EC 6.2.1.1). Catalysed by acetyl-CoA synthetase: AL705_04920.
  cis-beta-D-Glucosyl-2-hydroxycinnamate <=> cis-2-Hydroxycinnamate. cis-beta-D-Glucosyl-2-hydroxycinnamate + H2O <=> cis-2-Hydroxycinnamate + D-Glucose (R04998, EC 3.2.1.21). Catalysed by beta-glucosidase: AL705_00800, AL705_00805; beta-glucosidase: AL705_06065.
  Pyruvate <=> Phosphoenolpyruvate. ATP + Pyruvate <=> ADP + Phosphoenolpyruvate (R00200, EC 2.7.1.40). Catalysed by pyruvate kinase: AL705_04360, AL705_07980.
  Pyruvate <=> Acetyl-CoA. Pyruvate + CoA + NAD+ <=> Acetyl-CoA + CO2 + NADH + H+ (R00209, EC 1.2.1.104). Catalysed by dihydrolipoyl dehydrogenase: AL705_03400; pyruvate dehydrogenase E2 component (dihydrolipoyllysine-residue acetyltransferase): AL705_07615.
  Pyruvate <=> Acetyl-CoA. 2 Reduced ferredoxin + Acetyl-CoA + CO2 + 2 H+ <=> 2 Oxidized ferredoxin + Pyruvate + CoA (R01196, EC 1.2.7.1). Catalysed by pyruvate ferredoxin oxidoreductase alpha subunit: porA (AL705_00700); pyruvate ferredoxin oxidoreductase beta subunit: AL705_00705; pyruvate ferredoxin oxidoreductase gamma subunit: AL705_00695.
  Oxaloacetate <=> Phosphoenolpyruvate. GTP + Oxaloacetate <=> GDP + Phosphoenolpyruvate + CO2 (R00431, EC 4.1.1.32). Catalysed by phosphoenolpyruvate carboxykinase (GTP): AL705_05015, AL705_05300.
  Oxaloacetate <=> Phosphoenolpyruvate. ITP + Oxaloacetate <=> IDP + Phosphoenolpyruvate + CO2 (R00726, EC 4.1.1.32). Catalysed by phosphoenolpyruvate carboxykinase (GTP): AL705_05015, AL705_05300.
  L-Tyrosine <=> 3-(4-Hydroxyphenyl)pyruvate. L-Tyrosine + 2-Oxoglutarate <=> 3-(4-Hydroxyphenyl)pyruvate + L-Glutamate (R00734, EC 2.6.1.9). Catalysed by histidinol-phosphate aminotransferase: AL705_03735, AL705_07475, AL705_07940.
  Isopentenyl diphosphate + Geranyl diphosphate <=> 2-cis,6-trans-Farnesyl diphosphate. Geranyl diphosphate + Isopentenyl diphosphate <=> 2-cis,6-trans-Farnesyl diphosphate + Diphosphate (R08528, EC 2.5.1.68). Catalysed by short-chain Z-isoprenyl diphosphate synthase: AL705_01930.
  Dimethylallyl diphosphate <=> tRNA containing 6-isopentenyladenosine. Dimethylallyl diphosphate + tRNA adenine <=> Diphosphate + tRNA containing 6-isopentenyladenosine (R01122, EC 2.5.1.75). Catalysed by tRNA dimethylallyltransferase: AL705_00855.
  Dimethylallyl diphosphate <=> 1-Hydroxy-2-methyl-2-butenyl 4-diphosphate. Dimethylallyl diphosphate + 2 Oxidized ferredoxin + H2O <=> 1-Hydroxy-2-methyl-2-butenyl 4-diphosphate + 2 Reduced ferredoxin + 2 H+ (R08210, EC 1.17.7.4). Catalysed by 4-hydroxy-3-methylbut-2-en-1-yl diphosphate reductase: AL705_01890.
  L-Valine <=> 3-Methyl-2-oxobutanoic acid. L-Valine + Pyruvate <=> 3-Methyl-2-oxobutanoic acid + L-Alanine (R01215, EC 2.6.1.66). Catalysed by alanine-synthesizing transaminase: AL705_05460.
  2-Oxoglutarate <=> Succinyl-CoA. 2-Oxoglutarate + CoA + NAD+ <=> Succinyl-CoA + CO2 + NADH + H+ (R08549, EC 1.2.1.105). Catalysed by dihydrolipoyl dehydrogenase: AL705_03400; multifunctional 2-oxoglutarate metabolism enzyme: kgd (AL705_01675).
  L-Glutamate <=> L-Glutamyl 5-phosphate. ATP + L-Glutamate <=> ADP + L-Glutamyl 5-phosphate (R00239, EC 2.7.2.11). Catalysed by glutamate 5-kinase: AL705_07145.
  L-Glutamate <=> N-Acetyl-L-glutamate. Acetyl-CoA + L-Glutamate <=> CoA + N-Acetyl-L-glutamate (R00259, EC 2.3.1.1). Catalysed by amino-acid N-acetyltransferase: AL705_00915; glutamate N-acetyltransferase / amino-acid N-acetyltransferase: AL705_08115.
  N-Acetyl-L-glutamate <=> N-Acetyl-L-glutamate 5-phosphate. ATP + N-Acetyl-L-glutamate <=> ADP + N-Acetyl-L-glutamate 5-phosphate (R02649, EC 2.7.2.8). Catalysed by acetylglutamate kinase: AL705_08120.
  3-Phospho-D-glycerate <=> 3-Phospho-D-glyceroyl phosphate. ATP + 3-Phospho-D-glycerate <=> ADP + 3-Phospho-D-glyceroyl phosphate (R01512, EC 2.7.2.3). Catalysed by phosphoglycerate kinase: pgk (AL705_00295).
  3-Phospho-D-glycerate <=> 3-Phosphonooxypyruvate. 3-Phospho-D-glycerate + NAD+ <=> 3-Phosphonooxypyruvate + NADH + H+ (R01513, EC 1.1.1.95). Catalysed by D-3-phosphoglycerate dehydrogenase / 2-oxoglutarate reductase: AL705_01360.
  L-Serine <=> Pyruvate. L-Serine <=> Pyruvate + Ammonia (R00220, EC 4.3.1.19). Catalysed by threonine dehydratase: AL705_07870.
  L-Serine <=> O-Phospho-L-serine. O-Phospho-L-serine + H2O <=> L-Serine + Orthophosphate (R00582, EC 3.1.3.3). Catalysed by phosphoserine phosphatase: AL705_06860.
  O-Phospho-L-serine <=> 3-Phosphonooxypyruvate. O-Phospho-L-serine + 2-Oxoglutarate <=> 3-Phosphonooxypyruvate + L-Glutamate (R04173, EC 2.6.1.52). Catalysed by phosphoserine aminotransferase: AL705_02370.
  2-(2'-Methylthio)ethylmalic acid <=> 3-(2'-Methylthio)ethylmalic acid (R08620, EC 4.2.1.170). Catalysed by 3-isopropylmalate/(R)-2-methylmalate dehydratase large subunit: AL705_01315.
  2-Oxo-5-methylthiopentanoic acid <=> Homomethionine. 2-Oxo-5-methylthiopentanoic acid + L-Amino acid <=> Homomethionine + 2-Oxo acid (R08622, EC 2.6.1.-). Catalysed by branched-chain amino acid aminotransferase: AL705_07620.
  L-Homocysteine <=> L-Methionine. 5-Methyltetrahydropteroyltri-L-glutamate + L-Homocysteine <=> Tetrahydropteroyltri-L-glutamate + L-Methionine (R04405, EC 2.1.1.14). Catalysed by 5-methyltetrahydropteroyltriglutamate--homocysteine methyltransferase: AL705_01680.
  2-Phospho-D-glycerate <=> Phosphoenolpyruvate. 2-Phospho-D-glycerate <=> Phosphoenolpyruvate + H2O (R00658, EC 4.2.1.11). Catalysed by enolase 1/2/3: eno (AL705_01975).
  2-Phospho-D-glycerate <=> 3-Phospho-D-glycerate (R01518, EC 5.4.2.11). Catalysed by 2,3-bisphosphoglycerate-dependent phosphoglycerate mutase: gpmA (AL705_03305).
  Ammonia <=> L-Glutamine. L-Glutamine + H2O <=> L-Glutamate + Ammonia (R00256, EC 3.5.1.2, 6.3.5.5). Catalysed by carbamoyl-phosphate synthase large subunit: carB; carbamoyl-phosphate synthase small subunit: AL705_00405; phosphoribosylformylglycinamidine synthase subunit PurQ / glutaminase: AL705_06120.
  L-Proline <=> (S)-1-Pyrroline-5-carboxylate. L-Proline + NAD+ <=> (S)-1-Pyrroline-5-carboxylate + NADH + H+ (R01248, EC 1.5.1.2). Catalysed by pyrroline-5-carboxylate reductase: AL705_03285.
  L-Proline <=> (S)-1-Pyrroline-5-carboxylate. L-Proline + NADP+ <=> (S)-1-Pyrroline-5-carboxylate + NADPH + H+ (R01251, EC 1.5.1.2). Catalysed by pyrroline-5-carboxylate reductase: AL705_03285.
  ATP + Glycerol <=> ADP + sn-Glycerol 3-phosphate (R00847, EC 2.7.1.30). Catalysed by glycerol kinase: glpK (AL705_04255), glpK (AL705_06345).
  Phosphatidate <=> CDP-diacylglycerol. CTP + Phosphatidate <=> Diphosphate + CDP-diacylglycerol (R01799, EC 2.7.7.41). Catalysed by phosphatidate cytidylyltransferase: AL705_01130.
  Links Triacylglycerol and 1,2-Diacyl-sn-glycerol. Triacylglycerol + CoA <=> 1,2-Diacyl-sn-glycerol + Acyl-CoA (R02251, EC 2.3.1.20). Catalysed by diacylglycerol O-acyltransferase / trehalose O-mycolyltransferase / mycolyltransferase Ag85: AL705_04165.
  ADP <=> ATP. ATP + NDP <=> ADP + Nucleoside triphosphate (R00331, EC 2.7.4.6). Catalysed by nucleoside-diphosphate kinase: AL705_07120.
  L-Glutamate 5-semialdehyde <=> L-Glutamyl 5-phosphate. L-Glutamate 5-semialdehyde + Orthophosphate + NADP+ <=> L-Glutamyl 5-phosphate + NADPH + H+ (R03313, EC 1.2.1.41). Catalysed by glutamate-5-semialdehyde dehydrogenase: proA (AL705_07170).
  N-Acetyl-L-glutamate 5-semialdehyde <=> N-Acetyl-L-glutamate 5-phosphate. N-Acetyl-L-glutamate 5-semialdehyde + Orthophosphate + NADP+ <=> N-Acetyl-L-glutamate 5-phosphate + NADPH + H+ (R03443, EC 1.2.1.38). Catalysed by N-acetyl-gamma-glutamyl-phosphate reductase: AL705_08110.
  sn-Glycerol 3-phosphate <=> Glycerone phosphate. sn-Glycerol 3-phosphate + FAD <=> Glycerone phosphate + FADH2 (R00848, EC 1.1.5.3). Catalysed by glycerol-3-phosphate dehydrogenase: AL705_04245, AL705_06410.
  D-Ribulose 5-phosphate <=> D-Xylulose 5-phosphate (R01529, EC 5.1.3.1). Catalysed by ribulose-phosphate 3-epimerase: AL705_00345.
  2-Polyprenyl-6-methoxy-1,4-benzoquinone <=> 2-Polyprenyl-3-methyl-6-methoxy-1,4-benzoquinone. 2-Polyprenyl-6-methoxy-1,4-benzoquinone + S-Adenosyl-L-methionine <=> 2-Polyprenyl-3-methyl-6-methoxy-1,4-benzoquinone + S-Adenosyl-L-homocysteine (R08774). Catalysed by demethylmenaquinone methyltransferase / 2-methoxy-6-polyprenyl-1,4-benzoquinol methylase: AL705_03160.
  D-Fructose 6-phosphate <=> D-Fructose 1,6-bisphosphate. ATP + D-Fructose 6-phosphate <=> ADP + D-Fructose 1,6-bisphosphate (R00756, EC 2.7.1.11). Catalysed by ATP-dependent phosphofructokinase / diphosphate-dependent phosphofructokinase: AL705_01395.
  D-Fructose 1,6-bisphosphate <=> Glycerone phosphate + D-Glyceraldehyde 3-phosphate (R01068, EC 4.1.2.13). Catalysed by fructose-bisphosphate aldolase, class II: AL705_05555.
  D-Glyceraldehyde 3-phosphate <=> Glycerone phosphate (R01015, EC 5.3.1.1). Catalysed by triosephosphate isomerase (TIM): AL705_00290.
  D-Glyceraldehyde 3-phosphate <=> 3-Phospho-D-glyceroyl phosphate. D-Glyceraldehyde 3-phosphate + Orthophosphate + NAD+ <=> 3-Phospho-D-glyceroyl phosphate + NADH + H+ (R01061, EC 1.2.1.12). Catalysed by glyceraldehyde 3-phosphate dehydrogenase (phosphorylating): AL705_00300.
  D-Glyceraldehyde 3-phosphate + D-Fructose 6-phosphate <=> D-Erythrose 4-phosphate + D-Xylulose 5-phosphate. D-Fructose 6-phosphate + D-Glyceraldehyde 3-phosphate <=> D-Erythrose 4-phosphate + D-Xylulose 5-phosphate (R01067, EC 2.2.1.1). Catalysed by transketolase: AL705_00275, AL705_07025, AL705_07030.
  D-Glyceraldehyde 3-phosphate + Sedoheptulose 7-phosphate <=> D-Xylulose 5-phosphate + D-Ribose 5-phosphate. Sedoheptulose 7-phosphate + D-Glyceraldehyde 3-phosphate <=> D-Ribose 5-phosphate + D-Xylulose 5-phosphate (R01641, EC 2.2.1.1). Catalysed by transketolase: AL705_00275, AL705_07025, AL705_07030.
  D-Ribose 5-phosphate <=> 5-Phospho-alpha-D-ribose 1-diphosphate. ATP + D-Ribose 5-phosphate <=> AMP + 5-Phospho-alpha-D-ribose 1-diphosphate (R01049, EC 2.7.6.1). Catalysed by ribose-phosphate pyrophosphokinase: AL705_02020.
  D-Ribose 5-phosphate <=> D-Ribulose 5-phosphate (R01056, EC 5.3.1.6). Catalysed by ribose 5-phosphate isomerase B: AL705_07050.
  D-Glyceraldehyde 3-phosphate + Sedoheptulose 7-phosphate <=> D-Erythrose 4-phosphate + D-Fructose 6-phosphate. Sedoheptulose 7-phosphate + D-Glyceraldehyde 3-phosphate <=> D-Erythrose 4-phosphate + D-Fructose 6-phosphate (R08575, EC 2.2.1.2). Catalysed by transaldolase: AL705_00280.
  D-Fructose 6-phosphate <=> D-Fructose 1,6-bisphosphate. D-Fructose 1,6-bisphosphate + H2O <=> D-Fructose 6-phosphate + Orthophosphate (R00762, EC 3.1.3.11). Catalysed by fructose-1,6-bisphosphatase II: glpX (AL705_01910).
  D-Fructose 6-phosphate <=> D-Fructose 1,6-bisphosphate. Diphosphate + D-Fructose 6-phosphate <=> Orthophosphate + D-Fructose 1,6-bisphosphate (R00764, EC 2.7.1.90). Catalysed by ATP-dependent phosphofructokinase / diphosphate-dependent phosphofructokinase: AL705_01395.
  2-Oxoadipate <=> Glutaryl-CoA. 2-Oxoadipate + CoA + NAD+ <=> Glutaryl-CoA + CO2 + NADH + H+ (R01933, EC 1.2.1.-). Catalysed by dihydrolipoyl dehydrogenase: AL705_03400.
  Indole <=> L-Tryptophan. L-Serine + Indole <=> L-Tryptophan + H2O (R00674, EC 4.2.1.20). Catalysed by tryptophan synthase alpha chain: AL705_05395; tryptophan synthase beta chain: AL705_05390; tryptophan synthase beta chain: AL705_06360.
  meso-2,6-Diaminoheptanedioate <=> L-2-Amino-6-oxoheptanedioate. meso-2,6-Diaminoheptanedioate + NADP+ + H2O <=> L-2-Amino-6-oxoheptanedioate + Ammonia + NADPH + H+ (R02755, EC 1.4.1.16). Catalysed by diaminopimelate dehydrogenase: AL705_02055.
  Propanoyl-CoA <=> (S)-Methylmalonyl-CoA. ATP + Propanoyl-CoA + HCO3- <=> ADP + Orthophosphate + (S)-Methylmalonyl-CoA (R01859, EC 6.4.1.3). Catalysed by acetyl-CoA/propionyl-CoA/long-chain acyl-CoA carboxylase, biotin carboxylase, biotin carboxyl carrier protein: AL705_06350; propionyl-CoA/long-chain acyl-CoA carboxylase carboxyl transferase subunit: AL705_06375; acyl-CoA carboxylase epsilon subunit: AL705_06365.
  Isocitrate <=> Oxalosuccinate. Isocitrate + NADP+ <=> Oxalosuccinate + NADPH + H+ (R01899, EC 1.1.1.42). Catalysed by isocitrate dehydrogenase: AL705_06285.
  Oxalosuccinate <=> 2-Oxoglutarate. Oxalosuccinate <=> 2-Oxoglutarate + CO2 (R00268, EC 1.1.1.42). Catalysed by isocitrate dehydrogenase: AL705_06285.
  (S)-Malate <=> Fumarate. (S)-Malate <=> Fumarate + H2O (R01082, EC 4.2.1.2). Catalysed by fumarate hydratase, class I: AL705_01825; fumarate hydratase, class II: aspA (AL705_01820).
  D-Glucose 1-phosphate <=> alpha-D-Glucose 6-phosphate (R00959, EC 5.4.2.2). Catalysed by phosphoglucomutase: AL705_06815.
  alpha-D-Glucose 6-phosphate <=> beta-D-Glucose 6-phosphate (R02739, EC 5.3.1.9). Catalysed by glucose-6-phosphate isomerase: AL705_02280.
  alpha-D-Glucose 6-phosphate <=> beta-D-Fructose 6-phosphate (R02740, EC 5.3.1.9). Catalysed by glucose-6-phosphate isomerase: AL705_02280.
  alpha-D-Glucose 6-phosphate <=> D-Fructose 6-phosphate (R13199, EC 5.3.1.9). Catalysed by glucose-6-phosphate isomerase: AL705_02280.
  D-Glucose 1-phosphate <=> D-Glucose 6-phosphate (R08639, EC 5.4.2.2). Catalysed by phosphoglucomutase: AL705_06815.
  D-Glucose 6-phosphate <=> D-Glucose. ATP + D-Glucose <=> ADP + D-Glucose 6-phosphate (R00299, EC 2.7.1.2). Catalysed by glucokinase: AL705_07680.
  D-Glucose 6-phosphate <=> D-Fructose 6-phosphate (R00771, EC 5.3.1.9). Catalysed by glucose-6-phosphate isomerase: AL705_02280.
  1D-myo-Inositol 3-phosphate <=> myo-Inositol. 1D-myo-Inositol 3-phosphate + H2O <=> myo-Inositol + Orthophosphate (R01187, EC 3.1.3.25). Catalysed by myo-inositol-1(or 4)-monophosphatase: AL705_00715.
  Starch <=> D-Glucose 1-phosphate. Starch + Orthophosphate <=> Amylose + D-Glucose 1-phosphate (R02111, EC 2.4.1.1). Catalysed by glycogen phosphorylase: AL705_07985; 4-alpha-glucanotransferase: AL705_08040.
  L-Homoserine <=> O-Succinyl-L-homoserine. Succinyl-CoA + L-Homoserine <=> CoA + O-Succinyl-L-homoserine (R01777, EC 2.3.1.46). Catalysed by homoserine O-acetyltransferase/O-succinyltransferase: AL705_06265.
  Succinate <=> Succinyl-CoA. ATP + Succinate + CoA <=> ADP + Orthophosphate + Succinyl-CoA (R00405, EC 6.2.1.5). Catalysed by succinyl-CoA synthetase alpha subunit: AL705_02255; succinyl-CoA synthetase beta subunit: AL705_02260.
  Succinate <=> Fumarate. Quinone + Succinate <=> Hydroquinone + Fumarate (R02164, EC 1.3.5.1). Catalysed by succinate dehydrogenase flavoprotein subunit: sdhA (AL705_03375); succinate dehydrogenase iron-sulfur subunit: AL705_03370.
  L-Threonine <=> 2-Oxobutanoate. L-Threonine <=> 2-Oxobutanoate + Ammonia (R00996, EC 4.3.1.19). Catalysed by threonine dehydratase: AL705_07870.
  Fe-coproporphyrin III <=> Coproporphyrin III. Fe-coproporphyrin III + 2 H+ <=> Coproporphyrin III + Fe2+ (R11329, EC 4.99.1.9). Catalysed by protoporphyrin/coproporphyrin ferrochelatase: AL705_01160.
  Aminofructose 6-phosphate <=> Iminoerythrose 4-phosphate. Aminofructose 6-phosphate + D-Ribose 5-phosphate <=> Iminoerythrose 4-phosphate + Sedoheptulose 7-phosphate (R06590, EC 2.2.1.1). Catalysed by transketolase: AL705_00275, AL705_07025, AL705_07030.
  AMP <=> ADP. ATP + AMP <=> 2 ADP (R00127, EC 2.7.4.3). Catalysed by adenylate kinase: AL705_02900.
  IMP <=> 1-(5'-Phosphoribosyl)-5-formamido-4-imidazolecarboxamide. IMP + H2O <=> 1-(5'-Phosphoribosyl)-5-formamido-4-imidazolecarboxamide (R01127, EC 3.5.4.10). Catalysed by phosphoribosylaminoimidazolecarboxamide formyltransferase / IMP cyclohydrolase: purH (AL705_02240).
  IMP <=> Xanthosine 5'-phosphate. IMP + NAD+ + H2O <=> Xanthosine 5'-phosphate + NADH + H+ (R01130, EC 1.1.1.205). Catalysed by IMP dehydrogenase: AL705_02545, AL705_02550.
  Xanthosine 5'-phosphate <=> Xanthine. Xanthosine 5'-phosphate + Diphosphate <=> Xanthine + 5-Phospho-alpha-D-ribose 1-diphosphate (R02142, EC 2.4.2.8). Catalysed by hypoxanthine phosphoribosyltransferase: AL705_05895.
  Xanthosine 5'-phosphate <=> Xanthosine. Xanthosine 5'-phosphate + H2O <=> Xanthosine + Orthophosphate (R02719, EC 3.1.3.5). Catalysed by 5'-nucleotidase: AL705_03550.
  L-Asparagine <=> L-Aspartate. L-Asparagine + H2O <=> L-Aspartate + Ammonia (R00485, EC 3.5.1.1). Catalysed by L-asparaginase: AL705_07845.
  L-Asparagine <=> L-Aspartate. ATP + L-Aspartate + L-Glutamine + H2O <=> AMP + Diphosphate + L-Asparagine + L-Glutamate (R00578, EC 6.3.5.4). Catalysed by asparagine synthase (glutamine-hydrolysing): AL705_07650.
  5-Phosphoribosylamine <=> 5-Phospho-alpha-D-ribose 1-diphosphate. 5-Phosphoribosylamine + Diphosphate + L-Glutamate <=> L-Glutamine + 5-Phospho-alpha-D-ribose 1-diphosphate + H2O (R01072, EC 2.4.2.14). Catalysed by amidophosphoribosyltransferase: AL705_06135.
  L-Leucine <=> 4-Methyl-2-oxopentanoate. L-Leucine + 2-Oxoglutarate <=> 4-Methyl-2-oxopentanoate + L-Glutamate (R01090, EC 2.6.1.42). Catalysed by branched-chain amino acid aminotransferase: AL705_07620.
  beta-D-Glucose <=> beta-D-Glucose 6-phosphate. ATP + beta-D-Glucose <=> ADP + beta-D-Glucose 6-phosphate (R01600, EC 2.7.1.2). Catalysed by glucokinase: AL705_07680.
  beta-D-Glucose <=> beta-D-Glucose 6-phosphate. Polyphosphate + beta-D-Glucose <=> Polyphosphate + beta-D-Glucose 6-phosphate (R02187, EC 2.7.1.63). Catalysed by polyphosphate glucokinase: AL705_00720.
  alpha-D-Glucose <=> alpha-D-Glucose 6-phosphate. ATP + alpha-D-Glucose <=> ADP + alpha-D-Glucose 6-phosphate (R01786, EC 2.7.1.2). Catalysed by glucokinase: AL705_07680.
  alpha-D-Glucose <=> alpha-D-Glucose 6-phosphate. Polyphosphate + alpha-D-Glucose <=> Polyphosphate + alpha-D-Glucose 6-phosphate (R02189, EC 2.7.1.63). Catalysed by polyphosphate glucokinase: AL705_00720.
  N-Acetylornithine <=> N-Acetyl-L-glutamate 5-semialdehyde. N-Acetylornithine + 2-Oxoglutarate <=> N-Acetyl-L-glutamate 5-semialdehyde + L-Glutamate (R02283, EC 2.6.1.11). Catalysed by acetylornithine/N-succinyldiaminopimelate aminotransferase: AL705_08125.
  Prunasin <=> Mandelonitrile. Prunasin + H2O <=> Mandelonitrile + D-Glucose (R02558, EC 3.2.1.21). Catalysed by beta-glucosidase: AL705_00800, AL705_00805; beta-glucosidase: AL705_06065.
  Prunasin <=> Amygdalin. Prunasin + D-Glucose <=> Amygdalin + H2O (R02985, EC 3.2.1.21). Catalysed by beta-glucosidase: AL705_00800, AL705_00805; beta-glucosidase: AL705_06065.
  5-Phosphoribosylamine <=> 5'-Phosphoribosylglycinamide. ATP + 5-Phosphoribosylamine + Glycine <=> ADP + Orthophosphate + 5'-Phosphoribosylglycinamide (R04144, EC 6.3.4.13). Catalysed by phosphoribosylamine---glycine ligase: AL705_06085.
  5'-Phosphoribosylglycinamide <=> 5'-Phosphoribosyl-N-formylglycinamide. 10-Formyltetrahydrofolate + 5'-Phosphoribosylglycinamide <=> Tetrahydrofolate + 5'-Phosphoribosyl-N-formylglycinamide (R04325, EC 2.1.2.2). Catalysed by phosphoribosylglycinamide formyltransferase 1: AL705_02245.
  5'-Phosphoribosyl-N-formylglycinamide <=> 2-(Formamido)-N1-(5'-phosphoribosyl)acetamidine. ATP + 5'-Phosphoribosyl-N-formylglycinamide + L-Glutamine + H2O <=> ADP + Orthophosphate + 2-(Formamido)-N1-(5'-phosphoribosyl)acetamidine + L-Glutamate (R04463, EC 6.3.5.3). Catalysed by phosphoribosylformylglycinamidine synthase subunit PurS: AL705_06115; phosphoribosylformylglycinamidine synthase subunit PurQ / glutaminase: AL705_06120; phosphoribosylformylglycinamidine synthase subunit PurL: AL705_06125.
  2-(Formamido)-N1-(5'-phosphoribosyl)acetamidine <=> Aminoimidazole ribotide. ATP + 2-(Formamido)-N1-(5'-phosphoribosyl)acetamidine <=> ADP + Orthophosphate + Aminoimidazole ribotide (R04208, EC 6.3.3.1). Catalysed by phosphoribosylformylglycinamidine cyclo-ligase: AL705_06140.
  Aminoimidazole ribotide <=> 5-Carboxyamino-1-(5-phospho-D-ribosyl)imidazole. ATP + Aminoimidazole ribotide + HCO3- <=> ADP + Orthophosphate + 5-Carboxyamino-1-(5-phospho-D-ribosyl)imidazole (R07404, EC 6.3.4.18). Catalysed by 5-(carboxyamino)imidazole ribonucleotide synthase: AL705_06395.
  5-Carboxyamino-1-(5-phospho-D-ribosyl)imidazole <=> 1-(5-Phospho-D-ribosyl)-5-amino-4-imidazolecarboxylate (R07405, EC 5.4.99.18). Catalysed by 5-(carboxyamino)imidazole ribonucleotide mutase: AL705_06400.
  1-(5-Phospho-D-ribosyl)-5-amino-4-imidazolecarboxylate <=> 1-(5'-Phosphoribosyl)-5-amino-4-(N-succinocarboxamide)-imidazole. ATP + 1-(5-Phospho-D-ribosyl)-5-amino-4-imidazolecarboxylate + L-Aspartate <=> ADP + Orthophosphate + 1-(5'-Phosphoribosyl)-5-amino-4-(N-succinocarboxamide)-imidazole (R04591, EC 6.3.2.6). Catalysed by phosphoribosylaminoimidazole-succinocarboxamide synthase: AL705_06105.
  1-(5'-Phosphoribosyl)-5-amino-4-(N-succinocarboxamide)-imidazole <=> 1-(5'-Phosphoribosyl)-5-amino-4-imidazolecarboxamide. 1-(5'-Phosphoribosyl)-5-amino-4-(N-succinocarboxamide)-imidazole <=> Fumarate + 1-(5'-Phosphoribosyl)-5-amino-4-imidazolecarboxamide (R04559, EC 4.3.2.2). Catalysed by adenylosuccinate lyase: AL705_06100.
  1-(5'-Phosphoribosyl)-5-amino-4-imidazolecarboxamide <=> 1-(5'-Phosphoribosyl)-5-formamido-4-imidazolecarboxamide. 10-Formyltetrahydrofolate + 1-(5'-Phosphoribosyl)-5-amino-4-imidazolecarboxamide <=> Tetrahydrofolate + 1-(5'-Phosphoribosyl)-5-formamido-4-imidazolecarboxamide (R04560, EC 2.1.2.3). Catalysed by phosphoribosylaminoimidazolecarboxamide formyltransferase / IMP cyclohydrolase: purH.
  5'-Phosphoribosylglycinamide <=> 5'-Phosphoribosyl-N-formylglycinamide. Formate + ATP + 5'-Phosphoribosylglycinamide <=> ADP + Orthophosphate + 5'-Phosphoribosyl-N-formylglycinamide (R06974, EC 6.3.1.21). Catalysed by phosphoribosylglycinamide formyltransferase 2: AL705_05590.
  2-Octaprenyl-6-methoxy-1,4-benzoquinone <=> 2-Octaprenyl-3-methyl-6-methoxy-1,4-benzoquinone. 2-Octaprenyl-6-methoxy-1,4-benzoquinone + S-Adenosyl-L-methionine <=> 2-Octaprenyl-3-methyl-6-methoxy-1,4-benzoquinone + S-Adenosyl-L-homocysteine (R04990). Catalysed by demethylmenaquinone methyltransferase / 2-methoxy-6-polyprenyl-1,4-benzoquinol methylase: AL705_03160.
  Very-long-chain acyl-CoA <=> Very-long-chain alpha-carboxyacyl-CoA. ATP + Very-long-chain acyl-CoA + HCO3- <=> ADP + Orthophosphate + Very-long-chain alpha-carboxyacyl-CoA (R13256, EC 6.4.1.-). Catalysed by acetyl-CoA/propionyl-CoA/long-chain acyl-CoA carboxylase, biotin carboxylase, biotin carboxyl carrier protein: AL705_06350; long-chain acyl-CoA carboxylase carboxyl transferase subunit: AL705_04145; propionyl-CoA/long-chain acyl-CoA carboxylase carboxyl transferase subunit: AL705_06375; acyl-CoA carboxylase epsilon subunit: AL705_06365.
  Meromycolic acid <=> Meromycoloyl-[acp Pks13]. ATP + Meromycolic acid + Acyl-carrier protein <=> AMP + Diphosphate + Meromycoloyl-[acp Pks13] (R13274, EC 6.2.1.-). Catalysed by fatty acyl-AMP ligase FadD32: AL705_04190.
  Trehalose monomycolate <=> Trehalose dimycolate + alpha,alpha-Trehalose. 2 Trehalose monomycolate <=> alpha,alpha-Trehalose + Trehalose dimycolate (R13277, EC 2.3.1.122). Catalysed by diacylglycerol O-acyltransferase / trehalose O-mycolyltransferase / mycolyltransferase Ag85: AL705_04165.
  UDP-glucose <=> D-Glucose 1-phosphate. UTP + D-Glucose 1-phosphate <=> Diphosphate + UDP-glucose (R00289, EC 2.7.7.9). Catalysed by UTP--glucose-1-phosphate uridylyltransferase: AL705_02155.
  UDP-glucose <=> Amylose. UDP-glucose + Amylose <=> UDP + Amylose (R00292, EC 2.4.1.11). Catalysed by glycogen synthase: AL705_01460.
  Enzyme N6-(dihydrolipoyl)lysine + NAD+ <=> Enzyme N6-(lipoyl)lysine + NADH + H+ (R07618, EC 1.8.1.4). Catalysed by dihydrolipoyl dehydrogenase: AL705_03400.

Other genes on the map
  AL705_04185: hypothetical protein [K12437]

This pathway is Biosynthesis of secondary metabolites - Lawsonella clevelandensis.
KEGG pathway cbq01110

Modules complete in this genome
  Valine/isoleucine biosynthesis, pyruvate => valine / 2-oxobutanoate => isoleucine (M00019)
  Cysteine biosynthesis, serine => cysteine (M00021)
  Histidine biosynthesis, PRPP => histidine (M00026)
  Threonine biosynthesis, aspartate => homoserine => threonine (M00018)
  Leucine biosynthesis, 2-oxoisovalerate => 2-oxoisocaproate (M00432)
